116085.174 (emmamglass/ProbioticsAndWomensHealth): Tyrosine metabolism
Organism: Pseudocoprococcus catus
4 reactions and 4 genes.
The model file names no subsystems; reactions are grouped by the subsystem or pathway that their identifiers have in BiGG, VMH, KEGG or MetaCyc, so a group may be only a fragment of its pathway.
Gene identifiers with a prefix, such as bfr:BF1290, appear to be sequence matches in KEGG and can belong to other species.

1. 3,4-Dihydroxyphenylglycolaldehyde Reductase, EC 1.1.1.1
   3,4-Dihydroxymandelaldehyde + NADH + H+ <=> 3,4-Dihydroxyphenylethyleneglycol + NAD  (cytosol)
   Genes: bfr:BF1290 or rle:pRL100135

2. 3-(4-Hydroxyphenyl)pyruvate keto-enol-isomerase, EC 5.3.2.1
   p-hydroxyphenylpyruvate => 4-Hydroxy-enol-phenylpyruvate  (cytosol)
   Genes: dfl:DFE_0354

3. 3-Hydroxyphenylacetate,NADH:oxygen oxidoreductase (3-hydroxylating), EC 1.14.13.3, 1.14.14.9
   3-Hydroxyphenylacetate + NADH + O2 + H+ => Homoprotocatechuate + H2O + NAD  (cytosol)
   Genes: psil:PMA3_18105

4. 4-hydroxyphenylacetate,NADH:oxygen oxidoreductase (3-hydroxylating), EC 1.14.13.3, 1.14.14.9
   4-Hydroxyphenylacetate + NADH + O2 + H+ => Homoprotocatechuate + H2O + NAD  (cytosol)
   Genes: psil:PMA3_18105